One subsystem of Shewanella_baltica_S30_bc25_testmultiplegenomes (TheMEMOLab/SalmonMicrobialGenomeAtlas_SMGA), a genome-scale metabolic model of Shewanella baltica: 4 reactions and 3 genes.

1. Propinol Adenylate:Coa Ligase (AMP-Forming) Ec:6.2.1.17 Ec:6.2.1.1
   Propinol adenylate + CoA <-> AMP + H+ + Propanoyl-CoA  (cytosol)
   Genes: Shewanella_baltica_S30_bc25__testmultiplegenomes.RAST.CDS.2746

2. ATP:(R)-Glycerate 3-Phosphotransferase Ec:2.7.1.31
   ATP + D-glycerate -> 3-Phospho-D-glycerate + ADP + H+  (cytosol)
   Genes: Shewanella_baltica_S30_bc25__testmultiplegenomes.RAST.CDS.2938

3. Isocitrate:NADP+ Oxidoreductase (Decarboxylating) Ec:1.1.1.42
   Isocitrate + NADP+ <-> oxalatosuccinate(3-) + H+ + NADPH  (cytosol)
   Genes: Shewanella_baltica_S30_bc25__testmultiplegenomes.RAST.CDS.1965

4. Oxalosuccinate:NADP+ Oxidoreductase (Decarboxylating) Ec:1.1.1.42
   oxalatosuccinate(3-) + H+ -> 2-Oxoglutarate + CO2  (cytosol)
   Genes: Shewanella_baltica_S30_bc25__testmultiplegenomes.RAST.CDS.1965

Subsystem: Unassigned